Thiamine metabolism in Geobacter metallireducens (strain GS-15 / ATCC 53774 / DSM 7210)
Subsystem of Path2Models BMID000000140926, a genome-scale metabolic model of Geobacter metallireducens (strain GS-15 / ATCC 53774 / DSM 7210). It holds 10 reactions and 15 genes.
The model assigns no subsystems; reactions are grouped by the KEGG pathway of their KEGG reaction, so a group may be only a fragment of its pathway. Arrows are two-way because the pipeline did not curate directions.

1. L-cysteine:[ThiI] sulfurtransferase (MNXR48815_i), EC 2.8.1.7
   L-cysteine zwitterion + [Enzyme]-cysteine <=> L-alanine zwitterion + [Enzyme]-S-sulfanylcysteine  (intracellular)
   Genes: Gmet_0872 or Gmet_0992 or Gmet_2006

2. ATP:4-amino-2-methyl-5-phosphomethylpyrimidine phosphotransferase (MNXR55840_i), EC 2.7.4.7
   2-Methyl-4-amino-5-hydroxymethylpyrimidine diphosphate + ADP <=> ATP + 4-amino-2-methyl-5-phosphonatomethylpyrimidine(2-)  (intracellular)
   Genes: Gmet_2909 or MetaCyc_GHNY_2953_MONOMER

3. ATP:4-amino-5-hydroxymethyl-2-methylpyrimidine 5-phosphotransferase (MNXR2985_i), EC 2.7.1.49
   H(+) + ADP + 4-amino-2-methyl-5-phosphonatomethylpyrimidine(2-) <=> ATP + 4-amino-5-hydroxymethyl-2-methylpyrimidine  (intracellular)
   Genes: Gmet_2909 or MetaCyc_GHNY_2953_MONOMER

4. R03472 (MNXR15334_i)
   4-amino-5-hydroxymethyl-2-methylpyrimidine <=> 5-amino-1-(5-phosphonato-D-ribosyl)imidazol-3-ium  (intracellular)
   Genes: Gmet_0471 or Gmet_2910

5. 2-methyl-4-amino-5-hydroxymethylpyrimidine-diphosphate:4-methyl-5-(2-phosphoethyl)-thiazole 2-methyl-4-aminopyridine-5-methenyltransferase (MNXR55960_i), EC 2.5.1.3
   H(+) + 2-Methyl-4-amino-5-hydroxymethylpyrimidine diphosphate + 4-methyl-5-(2-phosphonatooxyethyl)thiazole(2-) <=> diphosphate(3-) + thiamine(1+) monophosphate(2-)  (intracellular)
   Genes: Gmet_2909 or Gmet_2935 or MetaCyc_GHNY_2981_MONOMER

6. ATP:thiamin-phosphate phosphotransferase (MNXR55959_i), EC 2.7.4.16
   ATP + thiamine(1+) monophosphate(2-) <=> ADP + Thiamine diphosphate  (intracellular)
   Genes: Gmet_3213 or MetaCyc_GHNY_3258_MONOMER

7. Thiamin diphosphate phosphohydrolase (MNXR55934_i), EC 3.6.1.15
   H2O + Thiamine diphosphate <=> H(+) + thiamine(1+) monophosphate(2-) + phosphate  (intracellular)
   Genes: Gmet_3213

8. 1-Deoxy-D-xylulose-5-phosphate pyruvate-lyase (carboxylating) (MNXR1819_i), EC 2.2.1.7
   H(+) + pyruvate + D-glyceraldehyde 3-phosphate <=> CO(2) + 1-deoxy-D-xylulose 5-phosphate(2-)  (intracellular)
   Genes: Gmet_1934 or Gmet_2822 or MetaCyc_GHNY_1970_MONOMER or MetaCyc_GHNY_2860_MONOMER

9. ATP:4-methyl-5-(2-hydroxyethyl)-thiazole 2-phosphotransferase (MNXR2946_i), EC 2.7.1.50
   H(+) + ADP + 4-methyl-5-(2-phosphonatooxyethyl)thiazole(2-) <=> ATP + 5-(2-hydroxyethyl)-4-methylthiazole  (intracellular)
   Genes: MetaCyc_GHNY_2981_MONOMER

10. 2-(2-carboxy-4-methylthiazol-5-yl)ethyl phosphate isomerase (MNXR19154_i), EC 5.3.99.10
   2-(2-carboxy-4-methylthiazol-5-yl)ethyl phosphate <=> (R,Z)- 2-(2-carboxy-4-methylthiazol-5(2H)-ylidene)ethyl phosphate  (intracellular)
   Genes: MetaCyc_GHNY_2981_MONOMER